cleanWorkspace (franciscozorrilla/Chalmers-iGEM2018): Starch and sucrose metabolism
Organism: an organism or community that the file does not name
28 reactions.

1. HMR_4122, EC 1.1.1.22
   H2O + 2 NAD+ + UDP-glucose → 2 H+ + 2 NADH + UDP-glucuronate  (system)

2. HMR_4837, EC 3.2.1.28
   H2O + trehalose → 2 glucose  (system)

3. HMR_9727, EC 2.4.1.11
   UDP-glucose → UDP + glycogen  (system)

4. HMR_8568, EC 3.2.1.1
   H2O + maltodecaose → fructose + maltononaose  (system)

5. Alpha-Amylase (HMR_8570), EC 3.2.1.1
   2 H2O + maltononaose → 2 fructose + maltoheptaose  (system)

6. Alpha-Amylase (HMR_8572), EC 3.2.1.1
   H2O + maltoheptaose → fructose + maltohexaose  (system)

7. Alpha-Amylase (HMR_8574), EC 3.2.1.1
   H2O + maltohexaose → fructose + maltopentaose  (system)

8. Alpha-Amylase (HMR_8576), EC 3.2.1.1
   H2O + maltopentaose → fructose + maltotetraose  (system)

9. Alpha-Amylase (HMR_8578), EC 3.2.1.1
   H2O + maltotetraose → fructose + maltotriose  (system)

10. HMR_8581, EC 3.2.1.20
   H2O + maltotriose → glucose + maltose  (system)

11. HMR_3989, EC 3.2.1.20
   H2O + maltose → 2 glucose  (system)

12. Alpha-Amylase (HMR_8582), EC 3.2.1.1
   H2O + maltose → 2 fructose  (system)

13. Alpha-Amylase (HMR_8580), EC 3.2.1.1
   H2O + maltotriose → fructose + maltose  (system)

14. Alpha-Amylase (HMR_8579), EC 3.2.1.1
   H2O + maltotetraose → glucose + maltotriose  (system)

15. Alpha-Amylase (HMR_8577), EC 3.2.1.1
   H2O + maltopentaose → glucose + maltotetraose  (system)

16. Alpha-Amylase (HMR_8575), EC 3.2.1.1
   H2O + maltohexaose → glucose + maltopentaose  (system)

17. Alpha-Amylase (HMR_8573), EC 3.2.1.1
   H2O + maltoheptaose → glucose + maltohexaose  (system)

18. Alpha-Amylase (HMR_8571), EC 3.2.1.1
   2 H2O + maltononaose → 2 glucose + maltoheptaose  (system)

19. HMR_8569, EC 3.2.1.1
   H2O + maltodecaose → glucose + maltononaose  (system)

20. HMR_8584, EC 3.2.1.10
   H2O + starch structure 2 → glucose + maltose  (system)

21. HMR_5395, EC 2.4.1.186
   glycogenin + 8 UDP-glucose → glycogenin G8 + 8 UDP  (system)

22. HMR_5396, EC 2.4.1.11
   glycogenin G8 + 3 UDP-glucose → glycogenin G11 + 3 UDP  (system)

23. HMR_5397, EC 2.4.1.18
   glycogenin G11 → glycogenin G4G7  (system)

24. HMR_5398, EC 2.4.1.1
   glycogenin G4G7 + 3 phosphate → 3 glucose-1-phosphate + glycogenin G4G4  (system)

25. 3-Phospho-D-Glyceroyl-Phosphate:Alpha-D-Glucose-1-Phosphate 6-Phosphotransferase (HMR_8585), EC 2.7.1.106
   1,3-bisphospho-D-glycerate + glucose-1-phosphate → 3-phospho-D-glycerate + glucose-1,6-bisphosphate  (system)

26. HMR_5399, EC 2.4.1.25
   glycogenin G4G4 → glycogenin G7G1  (system)

27. HMR_5400, EC 3.2.1.33
   glycogenin G7G1 + H2O → glucose + glycogenin G7  (system)

28. HMR_5401, EC 2.4.1.1
   glycogenin G7 + 7 phosphate → 7 glucose-1-phosphate + glycogenin  (system)